Cardiolipin Biosynthesis CL(i-15:0/i-15:0/i-15:0/20:0) (PW599887)

Organism: Bos taurus
Category: Metabolic
Propagated by homology from PW451560

Reactions among these elements
1. Dihydroxyacetone phosphate + NADH => Glycerol 3-phosphate + NAD; catalysed by Glycerol-3-phosphate dehydrogenase [NAD(+)], cytoplasmic (GPD1)
2. Isopentadecanoyl-CoA + Glycerol 3-phosphate => Coenzyme A + LysoPA(i-15:0/0:0); catalysed by Glycerol-3-phosphate acyltransferase

Proteins
Glycerol-3-phosphate dehydrogenase [NAD(+)], cytoplasmic (GPD1, Q5EA88); Glycerol-3-phosphate dehydrogenase [NAD(+)], cytoplasmic (GPD1, Q2HJE6); Phosphatidate cytidylyltransferase 2 (CDS2, A0JNC1); CDP-diacylglycerol--glycerol-3-phosphate 3-phosphatidyltransferase, mitochondrial (PGS1, Q2KJ28); Glycerol-3-phosphate acyltransferase; 1-Acyl-sn-glycerol-3-phosphate acyltransferase epsilon; Phosphatidylglycerophosphatase and protein-tyrosine phosphatase 1; Cardiolipin synthase

Genes in the diagram
GPAM, AGPAT4, PTPMT1, CRLS1

Metabolites
CDP-DG(i-15:0/i-15:0); Coenzyme A; Cytidine monophosphate; Cytidine triphosphate; Dihydroxyacetone phosphate; Glycerol 3-phosphate; Hydrogen Ion; Isopentadecanoyl-CoA; LysoPA(i-15:0/0:0); NAD; NADH; PA(i-15:0/i-15:0); PG(16:0/16:0); Phosphate; Pyrophosphate; Water

Description
Cardiolipin (CL) is an important component of the inner mitochondrial membrane where it constitutes about 20% of the total lipid composition. It is essential for the optimal function of numerous enzymes that are involved in mitochondrial energy metabolism (Wikipedia). Cardiolipin biosynthesis occurs mainly in the mitochondria, but there also exists an alternative synthesis route for CDP-diacylglycerol that takes place in the endoplasmic reticulum. This second route may supplement this pathway. All membrane-localized enzymes are coloured dark green in the image. First, dihydroxyacetone phosphate (or glycerone phosphate) from glycolysis is used by the cytosolic enzyme glycerol-3-phosphate dehydrogenase [NAD(+)] to synthesize sn-glycerol 3-phosphate. Second, the mitochondrial outer membrane enzyme glycerol-3-phosphate acyltransferase esterifies an acyl-group to the sn-1 position of sn-glycerol 3-phosphate to form 1-acyl-sn-glycerol 3-phosphate (lysophosphatidic acid or LPA). Third, the enzyme 1-acyl-sn-glycerol-3-phosphate acyltransferase converts LPA into phosphatidic acid (PA or 1,2-diacyl-sn-glycerol 3-phosphate) by esterifying an acyl-group to the sn-2 position of the glycerol backbone. PA is then transferred to the inner mitochondrial membrane to continue cardiolipin synthesis. Fourth, magnesium-dependent phosphatidate cytidylyltransferase catalyzes the conversion of PA into CDP-diacylglycerol. Fifth, CDP-diacylglycerol--glycerol-3-phosphate 3-phosphatidyltransferase synthesizes phosphatidylglycerophosphate (PGP). Sixth, phosphatidylglycerophosphatase and protein-tyrosine phosphatase dephosphorylates PGP to form phosphatidylglycerol (PG). Last, cardiolipin synthase catalyzes the synthesis of cardiolipin by transferring a phosphatidyl group from a second CDP-diacylglycerol to PG. It requires a divalent metal cation cofactor.